One subsystem of Path2Models BMID000000141883, a genome-scale metabolic model of Verminephrobacter eiseniae (strain EF01-2): 3 reactions and 8 genes.
The model assigns no subsystems; reactions are grouped by the KEGG pathway of their KEGG reaction, so a group may be only a fragment of its pathway. Arrows are two-way because the pipeline did not curate directions.

1. Penicillin amidohydrolase, EC 3.5.1.11
   H2O + penicillin <=> 6-aminopenicillanic acid zwitterion + fatty acid anion  (intracellular)
   Genes: VEIS_RS06805 [Veis_1397] or VEIS_RS15930 [Veis_3277] or VEIS_RS20820 [Veis_4305] or MetaCyc_GHY5_1408_MONOMER or MetaCyc_GHY5_3317_MONOMER or MetaCyc_GHY5_4353_MONOMER

2. Penicillin hydrolase, EC 3.5.2.6
   H2O + penicillin <=> penicilloic acid  (intracellular)
   Genes: VEIS_RS10070 [Veis_2059]

3. Acyl-CoA:isopenicillin N N-acyltransferase, EC 2.3.1.164
   CoA + L-2-aminoadipate + penicillin <=> isopenicillin N(1-) + H2O + acyl-CoA  (intracellular)
   Genes: VEIS_RS22895 [Veis_4727]

Subsystem: Penicillin and cephalosporin biosynthesis